GCA_029023865.1 (dienerlab/2026_strain_course): glycine betaine degradation III
Organism: an organism or community that the file does not name
6 reactions and 3 genes.

1. 2-iminopropanoate deaminase, EC 3.5.99.10
   H2O + 2-iminiopropanoate -> Pyruvate + NH3  (cytosol)

2. L-serine ammonia-lyase, EC 4.3.1.19
   L-Serine -> Pyruvate + NH3  (cytosol)
   Genes: CP118969_1_1704 and CP118969_1_1705

3. L-Serine hydro-lyase (deaminating), EC 4.3.1.17
   L-Serine <-> H2O + Dehydroalanine  (cytosol)
   Genes: CP118969_1_1704 and CP118969_1_1705

4. 2-Aminoacrylate aminohydrolase, EC 4.3.1.17
   H2O + Dehydroalanine -> Pyruvate + NH3  (cytosol)
   Genes: CP118969_1_1704 and CP118969_1_1705

5. 5,10-Methylenetetrahydrofolate:glycine hydroxymethyltransferase, EC 2.1.2.1
   H2O + Glycine + 5-10-Methylenetetrahydrofolate <-> L-Serine + Tetrahydrofolate  (cytosol)
   Genes: CP118969_1_1907

6. 5,10-methylenetetrahydromethanopterin:glycine hydroxymethyltransferase, EC 2.1.2.1
   L-Serine + H4MPT -> H2O + Glycine + 5,10-Methylenetetrahydromethanopterin  (cytosol)
   Genes: CP118969_1_1907 Closed in the default model.

Genes: CP118969_1_1704, CP118969_1_1705, CP118969_1_1907